One subsystem of AGORA2 Anaerotruncus colihominis DSM 17241, a genome-scale metabolic model of Anaerotruncus colihominis DSM 17241, version 2.01: 18 reactions and 19 genes.

reaction | equation | compartment | EC | gene rule | PMID
N-acetylgalactosamine kinase (6-phosphate) | N-acetyl-D-galactosamine + ATP -> N-Acetyl-D-galactosamine 6-phosphate + ADP + proton | cytosol | 2.7.1.157 | - | -
N-acetylgalactosamine-6-phosphate amidohydrolase | N-Acetyl-D-galactosamine 6-phosphate + Water -> Acetate + D-galactosamine-6-phosphate | cytosol | 3.5.1.25 | - | -
Galactosamine-6-phosphate deaminase | D-galactosamine-6-phosphate + Water -> Ammonium + D-Tagatose 6-phosphate | cytosol | - | - | -
N-Acetylneuraminate lyase | N-acetylneuraminate -> N-acetyl-D-mannosamine + Pyruvate | cytosol | 4.1.3.3 | 445972.6.peg.2004 or 445972.6.peg.2082 | -
N-Acetyl-D-Mannosamine Kinase | N-acetyl-D-mannosamine + ATP -> N-acetyl-D-mannosamine 6-phosphate(2-) + ADP + proton | cytosol | 2.7.1.60 | - | -
N-acetylmannosamine 6-phosphate epimerase | N-acetyl-D-mannosamine 6-phosphate(2-) <-> N-acetyl-D-glucosamine 6-phosphate(2-) | cytosol | 5.1.3.9 | 445972.6.peg.2088 | -
N-Acetylglucosamine-6-Phosphate Deacetylase | N-acetyl-D-glucosamine 6-phosphate(2-) + Water -> Acetate + D-Glucosamine 6-phosphate | cytosol | 3.5.1.25 | 445972.6.peg.2267 | -
Glucosamine-6-Phosphate Deaminase | D-Glucosamine 6-phosphate + Water -> D-Fructose 6-phosphate + Ammonium | cytosol | 3.5.99.6 | 445972.6.peg.2258 or 445972.6.peg.2268 or 445972.6.peg.2817 | -
Glutamine-Fructose-6-Phosphate Transaminase | D-Fructose 6-phosphate + L-glutamine -> D-Glucosamine 6-phosphate + L-glutamate | cytosol | 2.6.1.16 | 445972.6.3826.peg | -
Hexosaminidase | N,N-diacetylchitobiose + Water <-> 2 N-acetyl-D-glucosamine | cytosol | 3.2.1.52 | 445972.6.peg.1112 | -
N-Acetylglucosamine Kinase | N-acetyl-D-glucosamine + ATP -> N-acetyl-D-glucosamine 6-phosphate(2-) + ADP + proton | cytosol | 2.7.1.59 | - | -
CDPglucose 4,6-hydro-lyase | CDPglucose -> CDP-4-dehydro-6-deoxy-D-glucose + Water | cytosol | 4.2.1.45 | 445972.6.peg.1164 | -
UDP-N-Acetylglucosamine Diphosphorylase | N-Acetyl-D-glucosamine 1-phosphate + proton + UTP -> Diphosphate + UDP-N-acetyl-alpha-D-glucosamine(2-) | cytosol | 2.7.7.23 | 445972.6.3258_5_4.peg | -
UDP-N-acetylglucosamine 2-epimerase | UDP-N-acetyl-alpha-D-glucosamine(2-) <-> UDP-N-acetyl-D-mannosamine | cytosol | 5.1.3.14 | - | -
beta-1,4-N-acetylmannosaminyltransferase | UDP-N-acetyl-D-mannosamine + Undecaprenyl diphospho N-acetyl-glucosamine <-> N-Acetyl-beta-D-mannosaminyl-1,4-N-acetyl-D- glucosaminyldiphosphoundecaprenol + proton + UDP | cytosol | 2.4.1.187 | - | -
UDP-N-Acetylglucosamine 4-Epimerase | UDP-N-acetyl-alpha-D-glucosamine(2-) <-> UDP-N-acetyl-D-galactosamine(2-) | cytosol | 5.1.3.7 | (445972.6.peg.1163 and 445972.6.peg.1167) or 445972.6.peg.893 | -
UDP-N-acetylglucosamine 1-carboxyvinyltransferase (EC 2.5.1.7) | Phosphoenolpyruvate + UDP-N-acetyl-alpha-D-glucosamine(2-) <-> hydrogenphosphate + UDP-N-acetyl-3-O-(1-carboxyvinyl)-D-glucosamine | cytosol | 2.5.1.7 | 445972.6.peg.1001 or 445972.6.peg.3060 | -
UDPgalactopyranose mutase | UDP-D-galactose(2-) -> UDP-D-galacto-1,4-furanose | cytosol | 5.4.99.9 | 445972.6.peg.1168 or 445972.6.peg.3799 or 445972.6.peg.807 | -

Genes: 445972.6.peg.2004, 445972.6.peg.2082, 445972.6.peg.2267, 445972.6.peg.1112, 445972.6.peg.2088, 445972.6.peg.1164, 445972.6.peg.2258, 445972.6.peg.2268, 445972.6.peg.2817, 445972.6.3826.peg, 445972.6.peg.1163, 445972.6.peg.1167, 445972.6.peg.893, 445972.6.peg.1001, 445972.6.peg.3060, 445972.6.3258_5_4.peg, 445972.6.peg.1168, 445972.6.peg.3799, 445972.6.peg.807

Subsystem: Aminosugar metabolism